One subsystem of AGORA2 Enterococcus faecalis D3, a genome-scale metabolic model of Enterococcus faecalis D3, version 2.01: 12 reactions and 17 genes.

1. S-adenosylhomocysteine nucleosidase reversible, EC 3.2.2.9
   S-Adenosyl-L-homocysteine + H2O ⇌ Adenine + S-Ribosyl-L-homocysteine  (cytosol)
   Genes: WMG_RS16160 and WMG_RS16160
   MetaNetX MNXR579

2. S-ribosylhomocysteine cleavage enzyme, EC 4.4.1.21
   S-Ribosyl-L-homocysteine → 4,5-dihydroxy-2,3-pentanedione + L-homocysteine  (cytosol)
   Genes: WMG_RS10315
   MetaNetX MNXR4623

3. Cystathionine Beta-Synthase, EC 4.2.1.22
   L-homocysteine + L-serine → L-cystathionine + H2O  (cytosol)
   Genes: 1169288.3.1607_5.peg or 1169288.3.271_8.peg
   Rhea 10115; KEGG R01290; MetaNetX MNXR97019

4. Cystathionine G-Lyase, EC 4.4.1.1
   L-cystathionine + H2O → 2-Oxobutanoate + L-cysteine + Ammonium  (cytosol)
   Genes: WMG_RS05315
   Rhea 14008; KEGG R01001; MetaNetX MNXR97012

5. Cysteine Desulfhydrase, EC 4.4.1.1
   L-cysteine + H2O → Hydrogen sulfide + Ammonium + Pyruvate  (cytosol)
   Genes: WMG_RS05315 or (WMG_RS18935 or WMG_RS16870)
   MetaNetX MNXR82085

6. cysteine synthase, EC 2.5.1.47
   O-Acetyl-L-serine + Hydrogen sulfide → Acetate + L-cysteine + H+  (cytosol)
   Genes: 1169288.3.1607_5.peg or 1169288.3.271_8.peg
   MetaNetX MNXR30965

7. cysteine synthase (Thiosulfate), EC 2.5.1.47
   O-Acetyl-L-serine + Reduced thioredoxin + thiosulfate(2-) ⇌ Acetate + L-cysteine + H+ + Sulfite + Oxidized thioredoxin  (cytosol)
   Genes: WMG_RS12050
   MetaNetX MNXR82091

8. L-methionine-S-oxide reductase, reversible, EC 1.8.4.13, 1.8.4.14
   L-Methionine Sulfoxide + Reduced thioredoxin ⇌ H2O + L-methionine + Oxidized thioredoxin  (cytosol)
   Genes: WMG_RS12500
   MetaNetX MNXR83306

9. Methionine Adenosyltransferase, EC 2.5.1.6
   ATP + H2O + L-methionine → S-Adenosyl-L-methionine + phosphate + Diphosphate  (cytosol)
   Genes: WMG_RS06960
   Rhea 21083; KEGG R00177; MetaNetX MNXR101407

10. cystathionine b-lyase, EC 4.4.1.8
   L-cystathionine + H2O → L-homocysteine + Ammonium + Pyruvate  (cytosol)
   Genes: 1169288.3.2549_18.peg
   MetaNetX MNXR93712

11. Serine acetyltransferase (EC 2.3.1.30)
   Acetyl-CoA + L-serine → O-Acetyl-L-serine + CoA  (cytosol)
   Genes: 1169288.3.1220_3.peg or 1169288.3.85_1.peg
   MetaNetX MNXR4808

12. L-Serine Ammonia-Lyase Ec:4.3.1.17
   L-serine → Ammonium + Pyruvate  (cytosol)
   Genes: (WMG_RS16285 or WMG_RS04415) and (WMG_RS04410 or WMG_RS16280)
   MetaNetX MNXR84190

Subsystem: Methionine and cysteine metabolism